AGORA2 Escherichia coli DEC1C: Transport, periplasmatic (part 1 of 6)
Organism: Escherichia coli DEC1C
1137 reactions.

reaction | equation | compartment | EC | gene rule | PMID
15DAPtex: 1,5-Diaminopentane diffusion extracellular to periplasm | 1,5-Diaminopentane [extracellular space] <-> 1,5-Diaminopentane [periplasm] | several | - | - | -
CADVtpp: Lysine/Cadaverine antiporter, periplasmatic | 1,5-Diaminopentane [cytosol] + H+ [periplasm] + L-lysine [periplasm] <-> 1,5-Diaminopentane [periplasm] + H+ [cytosol] + L-lysine [cytosol] | several | - | - | -
LYSt2rpp: L-lysine reversible transport via proton symport, periplasmatic | H+ [periplasm] + L-lysine [periplasm] <-> H+ [cytosol] + L-lysine [cytosol] | several | - | - | -
15DAPtpp: 1,5-Diaminopentane (cadaverine) export, periplasmatic | 1,5-Diaminopentane [cytosol] -> 1,5-Diaminopentane [periplasm] | several | - | - | -
1HIBUPGLU_Stex: 1-hydroxy S-ibuprofen-glucuronide diffusion extracellular to periplasm | 1-hydroxy S-ibuprofen-glucuronide [extracellular space] <-> 1-hydroxy S-ibuprofen-glucuronide [periplasm] | several | - | - | -
1HIBUPGLU_St2pp: Glucuronate transport in via proton symport (in),1-hydroxy S-ibuprofen-glucuronide, periplasmatic | 1-hydroxy S-ibuprofen-glucuronide [periplasm] + H+ [periplasm] -> 1-hydroxy S-ibuprofen-glucuronide [cytosol] + H+ [cytosol] | several | - | - | -
1HIBUP_Stepp: beta-glucuronidase reaction product export,1-hydroxy S-ibuprofen, periplasmatic | 1-hydroxy S-ibuprofen [cytosol] -> 1-hydroxy S-ibuprofen [periplasm] | several | - | - | -
1HIBUP_Stex: 1-hydroxy S-ibuprofen diffusion extracellular to periplasm | 1-hydroxy S-ibuprofen [extracellular space] <-> 1-hydroxy S-ibuprofen [periplasm] | several | - | - | -
1HMDGLUCtex: 1-OH-midazolam-glucuronide diffusion extracellular to periplasm | 1-OH-midazolam-glucuronide [extracellular space] <-> 1-OH-midazolam-glucuronide [periplasm] | several | - | - | -
1HMDGLUCt2pp: Glucuronate transport in via proton symport 1-OH-midazolam-glucuronide, periplasmatic | 1-OH-midazolam-glucuronide [periplasm] + H+ [periplasm] -> 1-OH-midazolam-glucuronide [cytosol] + H+ [cytosol] | several | - | - | -
1OHMDZtepp: beta-glucuronidase reaction product export 1-OH-midazolam, periplasmatic | 1-OH-midazolam [cytosol] -> 1-OH-midazolam [periplasm] | several | - | - | -
1OHMDZtex: 1-OH-midazolam diffusion extracellular to periplasm | 1-OH-midazolam [extracellular space] <-> 1-OH-midazolam [periplasm] | several | - | - | -
2DDGLCNtex: 2-Dehydro-3-deoxy-D-gluconate diffusion extracellular to periplasm | 2-Dehydro-3-deoxy-D-gluconate [extracellular space] <-> 2-Dehydro-3-deoxy-D-gluconate [periplasm] | several | - | - | -
DDGLCNt2rpp: 2-dehydro-3-deoxy-D-gluconate transport via proton symport, reversible, periplasmatic | 2-Dehydro-3-deoxy-D-gluconate [periplasm] + H+ [periplasm] <-> 2-Dehydro-3-deoxy-D-gluconate [cytosol] + H+ [cytosol] | several | - | - | -
2DMMQ8tex: 2-Demethylmenaquinone 8 diffusion extracellular to periplasm | 2-Demethylmenaquinone 8 [extracellular space] <-> 2-Demethylmenaquinone 8 [periplasm] | several | - | - | -
2DMMQ8abcpp: 2-Demethylmenaquinone 8 uptake via ABC transporter, periplasmatic | 2-Demethylmenaquinone 8 [periplasm] + ATP [cytosol] + H2O [cytosol] -> 2-Demethylmenaquinone 8 [cytosol] + ADP [cytosol] + H+ [cytosol] + phosphate [cytosol] | several | - | - | -
2HATVACIDGLUCtex: 2-hydroxy-atorvastatin-acyl-glucuronide diffusion extracellular to periplasm | 2-hydroxy-atorvastatin-acyl-glucuronide [extracellular space] <-> 2-hydroxy-atorvastatin-acyl-glucuronide [periplasm] | several | - | - | -
2HATVACIDGLUCt2pp: Glucuronate transport in via proton symport 2-hydroxy-atorvastatin-acyl-glucuronide, periplasmatic | 2-hydroxy-atorvastatin-acyl-glucuronide [periplasm] + H+ [periplasm] -> 2-hydroxy-atorvastatin-acyl-glucuronide [cytosol] + H+ [cytosol] | several | - | - | -
2HATVACIDtepp: beta-glucuronidase reaction product export 2-hydroxy-atorvastatin-acid / ortho-hydroxy-atorvastatin acid, periplasmatic | 2-hydroxy-atorvastatin-acid / ortho-hydroxy-atorvastatin acid [cytosol] -> 2-hydroxy-atorvastatin-acid / ortho-hydroxy-atorvastatin acid [periplasm] | several | - | - | -
2HATVACIDtex: 2-hydroxy-atorvastatin-acid / ortho-hydroxy-atorvastatin acid diffusion extracellular to periplasm | 2-hydroxy-atorvastatin-acid / ortho-hydroxy-atorvastatin acid [extracellular space] <-> 2-hydroxy-atorvastatin-acid / ortho-hydroxy-atorvastatin acid [periplasm] | several | - | - | -
2HATVLACGLUCtex: 2-hydroxy-atorvastatin-lactone-glucuronide diffusion extracellular to periplasm | 2-hydroxy-atorvastatin-lactone-glucuronide [extracellular space] <-> 2-hydroxy-atorvastatin-lactone-glucuronide [periplasm] | several | - | - | -
2HATVLACGLUCt2pp: Glucuronate transport in via proton symport 2-hydroxy-atorvastatin-lactone-glucuronide, periplasmatic | 2-hydroxy-atorvastatin-lactone-glucuronide [periplasm] + H+ [periplasm] -> 2-hydroxy-atorvastatin-lactone-glucuronide [cytosol] + H+ [cytosol] | several | - | - | -
2HATVLACtepp: beta-glucuronidase reaction product export 2-hydroxy-atorvastatin-lactone / ortho-hydroxy-atorvastatin lactone, periplasmatic | 2-hydroxy-atorvastatin-lactone / ortho-hydroxy-atorvastatin lactone [cytosol] -> 2-hydroxy-atorvastatin-lactone / ortho-hydroxy-atorvastatin lactone [periplasm] | several | - | - | -
2HATVLACtex: 2-hydroxy-atorvastatin-lactone / ortho-hydroxy-atorvastatin lactone diffusion extracellular to periplasm | 2-hydroxy-atorvastatin-lactone / ortho-hydroxy-atorvastatin lactone [extracellular space] <-> 2-hydroxy-atorvastatin-lactone / ortho-hydroxy-atorvastatin lactone [periplasm] | several | - | - | -
2HIBUPGLU_Stex: 2-hydroxy S-ibuprofen-glucuronide diffusion extracellular to periplasm | 2-hydroxy S-ibuprofen-glucuronide [extracellular space] <-> 2-hydroxy S-ibuprofen-glucuronide [periplasm] | several | - | - | -
2HIBUPGLU_St2pp: Glucuronate transport in via proton symport (in),2-hydroxy S-ibuprofen-glucuronide, periplasmatic | 2-hydroxy S-ibuprofen-glucuronide [periplasm] + H+ [periplasm] -> 2-hydroxy S-ibuprofen-glucuronide [cytosol] + H+ [cytosol] | several | - | - | -
2HIBUP_Stepp: beta-glucuronidase reaction product export,2-hydroxy-S-ibuprofen, periplasmatic | 2-hydroxy-S-ibuprofen [cytosol] -> 2-hydroxy-S-ibuprofen [periplasm] | several | - | - | -
2HIBUP_Stex: 2-hydroxy-S-ibuprofen diffusion extracellular to periplasm | 2-hydroxy-S-ibuprofen [extracellular space] <-> 2-hydroxy-S-ibuprofen [periplasm] | several | - | - | -
2HYOXPLACtex: 2-Hydroxyphenylacetate diffusion extracellular to periplasm | 2-Hydroxyphenylacetate [extracellular space] <-> 2-Hydroxyphenylacetate [periplasm] | several | - | - | -
2HYOXPLACt2rpp: 2-Hydroxyphenylacetate transport in via proton symport reversible, periplasmatic | 2-Hydroxyphenylacetate [periplasm] + H+ [periplasm] <-> 2-Hydroxyphenylacetate [cytosol] + H+ [cytosol] | several | - | - | -
2OBUTtex: 2-Oxobutanoate diffusion extracellular to periplasm | 2-Oxobutanoate [extracellular space] <-> 2-Oxobutanoate [periplasm] | several | - | - | -
2OBUTt2rpp: 2-Oxobutanoate transport via proton symport, reversible, periplasmatic | 2-Oxobutanoate [periplasm] + H+ [periplasm] <-> 2-Oxobutanoate [cytosol] + H+ [cytosol] | several | - | - | -
2OH_CBZ_GLCtex: 2-Hydroxy Carbamazepine Glucuronide diffusion extracellular to periplasm | 2-Hydroxy Carbamazepine Glucuronide [extracellular space] <-> 2-Hydroxy Carbamazepine Glucuronide [periplasm] | several | - | - | -
2OH_CBZ_GLCt2pp: Glucuronate transport in via proton symport 2-Hydroxy Carbamazepine Glucuronide, periplasmatic | 2-Hydroxy Carbamazepine Glucuronide [periplasm] + H+ [periplasm] -> 2-Hydroxy Carbamazepine Glucuronide [cytosol] + H+ [cytosol] | several | - | - | -
2OH_CBZtepp: beta-glucuronidase reaction product export 2-Hydroxycarbamazepine, periplasmatic | 2-Hydroxycarbamazepine [cytosol] -> 2-Hydroxycarbamazepine [periplasm] | several | - | - | -
2OH_CBZtex: 2-Hydroxycarbamazepine diffusion extracellular to periplasm | 2-Hydroxycarbamazepine [extracellular space] <-> 2-Hydroxycarbamazepine [periplasm] | several | - | - | -
2OH_MTZ_GLCtex: 2-Hydroxymetronidazole Glucuronide diffusion extracellular to periplasm | 2-Hydroxymetronidazole Glucuronide [extracellular space] <-> 2-Hydroxymetronidazole Glucuronide [periplasm] | several | - | - | -
2OH_MTZ_GLCt2pp: Glucuronate transport in via proton symport 2-Hydroxymetronidazole Glucuronide, periplasmatic | 2-Hydroxymetronidazole Glucuronide [periplasm] + H+ [periplasm] -> 2-Hydroxymetronidazole Glucuronide [cytosol] + H+ [cytosol] | several | - | - | -
2OH_MTZtepp: beta-glucuronidase reaction product export 2-Hydroxymetronidazole, periplasmatic | 2-Hydroxymetronidazole [cytosol] -> 2-Hydroxymetronidazole [periplasm] | several | - | - | -
2OH_MTZtex: 2-Hydroxymetronidazole diffusion extracellular to periplasm | 2-Hydroxymetronidazole [extracellular space] <-> 2-Hydroxymetronidazole [periplasm] | several | - | - | -
3HIBUPGLU_Stex: 3-hydroxy S-ibuprofen-glucuronide diffusion extracellular to periplasm | 3-hydroxy S-ibuprofen-glucuronide [extracellular space] <-> 3-hydroxy S-ibuprofen-glucuronide [periplasm] | several | - | - | -
3HIBUPGLU_St2pp: Glucuronate transport in via proton symport (in),3-hydroxy S-ibuprofen-glucuronide, periplasmatic | 3-hydroxy S-ibuprofen-glucuronide [periplasm] + H+ [periplasm] -> 3-hydroxy S-ibuprofen-glucuronide [cytosol] + H+ [cytosol] | several | - | - | -
3HIBUP_Stepp: beta-glucuronidase reaction product export,3-hydroxy S-ibuprofen, periplasmatic | 3-hydroxy S-ibuprofen [cytosol] -> 3-hydroxy S-ibuprofen [periplasm] | several | - | - | -
3HIBUP_Stex: 3-hydroxy S-ibuprofen diffusion extracellular to periplasm | 3-hydroxy S-ibuprofen [extracellular space] <-> 3-hydroxy S-ibuprofen [periplasm] | several | - | - | -
3MEACMPtepp: beta-glucuronidase reaction product export 3-methoxy-acetaminophen, periplasmatic | 3-methoxy-acetaminophen [cytosol] -> 3-methoxy-acetaminophen [periplasm] | several | - | - | -
3MEACMPtex: 3-methoxy-acetaminophen diffusion extracellular to periplasm | 3-methoxy-acetaminophen [extracellular space] <-> 3-methoxy-acetaminophen [periplasm] | several | - | - | -
3OH_CBZ_GLCtex: 3-Hydroxy Carbamazepine Glucuronide diffusion extracellular to periplasm | 3-Hydroxy Carbamazepine Glucuronide [extracellular space] <-> 3-Hydroxy Carbamazepine Glucuronide [periplasm] | several | - | - | -
3OH_CBZ_GLCt2pp: Glucuronate transport in via proton symport 3-Hydroxy Carbamazepine Glucuronide, periplasmatic | 3-Hydroxy Carbamazepine Glucuronide [periplasm] + H+ [periplasm] -> 3-Hydroxy Carbamazepine Glucuronide [cytosol] + H+ [cytosol] | several | - | - | -
3OH_CBZtepp: beta-glucuronidase reaction product export 3-Hydroxycarbamazepine, periplasmatic | 3-Hydroxycarbamazepine [cytosol] -> 3-Hydroxycarbamazepine [periplasm] | several | - | - | -
3OH_CBZtex: 3-Hydroxycarbamazepine diffusion extracellular to periplasm | 3-Hydroxycarbamazepine [extracellular space] <-> 3-Hydroxycarbamazepine [periplasm] | several | - | - | -
3OH_DLOR_GLCtex: 3-Hydroxydesloratadine Glucuronide diffusion extracellular to periplasm | 3-Hydroxydesloratadine Glucuronide [extracellular space] <-> 3-Hydroxydesloratadine Glucuronide [periplasm] | several | - | - | -
3OH_DLOR_GLCt2pp: Glucuronate transport in via proton symport 3-Hydroxydesloratadine Glucuronide, periplasmatic | 3-Hydroxydesloratadine Glucuronide [periplasm] + H+ [periplasm] -> 3-Hydroxydesloratadine Glucuronide [cytosol] + H+ [cytosol] | several | - | - | -
3OH_DLORtepp: beta-glucuronidase reaction product export 3-Hydroxydesloratadine, periplasmatic | 3-Hydroxydesloratadine [cytosol] -> 3-Hydroxydesloratadine [periplasm] | several | - | - | -
3OH_DLORtex: 3-Hydroxydesloratadine diffusion extracellular to periplasm | 3-Hydroxydesloratadine [extracellular space] <-> 3-Hydroxydesloratadine [periplasm] | several | - | - | -
3OH_MDEA_GLCtex: 3-Hydroxy N-Desethylamiodarone Glucuronide (3-Hydroxy_MDEA_Glc) (M15) diffusion extracellular to periplasm | 3-Hydroxy N-Desethylamiodarone Glucuronide (3-Hydroxy_MDEA_Glc) (M15) [extracellular space] <-> 3-Hydroxy N-Desethylamiodarone Glucuronide (3-Hydroxy_MDEA_Glc) (M15) [periplasm] | several | - | - | -
3OH_MDEA_GLCt2pp: Glucuronate transport in via proton symport 3-Hydroxy N-Desethylamiodarone Glucuronide (3-Hydroxy_MDEA_Glc) (M15), periplasmatic | 3-Hydroxy N-Desethylamiodarone Glucuronide (3-Hydroxy_MDEA_Glc) (M15) [periplasm] + H+ [periplasm] -> 3-Hydroxy N-Desethylamiodarone Glucuronide (3-Hydroxy_MDEA_Glc) (M15) [cytosol] + H+ [cytosol] | several | - | - | -
3OH_MDEAtepp: beta-glucuronidase reaction product export 3-Hydroxy N-Desethylamiodarone (3-Hydroxy_MDEA) (M8), periplasmatic | 3-Hydroxy N-Desethylamiodarone (3-Hydroxy_MDEA) (M8) [cytosol] -> 3-Hydroxy N-Desethylamiodarone (3-Hydroxy_MDEA) (M8) [periplasm] | several | - | - | -
3OH_MDEAtex: 3-Hydroxy N-Desethylamiodarone (3-Hydroxy_MDEA) (M8) diffusion extracellular to periplasm | 3-Hydroxy N-Desethylamiodarone (3-Hydroxy_MDEA) (M8) [extracellular space] <-> 3-Hydroxy N-Desethylamiodarone (3-Hydroxy_MDEA) (M8) [periplasm] | several | - | - | -
3OH_MXN_GLCtex: 3-Hydroxymorphinan O-Glucuronide diffusion extracellular to periplasm | 3-Hydroxymorphinan O-Glucuronide [extracellular space] <-> 3-Hydroxymorphinan O-Glucuronide [periplasm] | several | - | - | -
3OH_MXN_GLCt2pp: Glucuronate transport in via proton symport 3-Hydroxymorphinan O-Glucuronide, periplasmatic | 3-Hydroxymorphinan O-Glucuronide [periplasm] + H+ [periplasm] -> 3-Hydroxymorphinan O-Glucuronide [cytosol] + H+ [cytosol] | several | - | - | -
3OH_MXNtepp: beta-glucuronidase reaction product export 3-Hydroxymorphinan, periplasmatic | 3-Hydroxymorphinan [cytosol] -> 3-Hydroxymorphinan [periplasm] | several | - | - | -
3OH_MXNtex: 3-Hydroxymorphinan diffusion extracellular to periplasm | 3-Hydroxymorphinan [extracellular space] <-> 3-Hydroxymorphinan [periplasm] | several | - | - | -
4ABUTtex: 4-Aminobutanoate diffusion extracellular to periplasm | 4-Aminobutanoate [extracellular space] <-> 4-Aminobutanoate [periplasm] | several | - | - | -
ABUTt2pp: 4-aminobutyrate reversible transport in via proton symport, irreversible, periplasmatic | 4-Aminobutanoate [periplasm] + H+ [periplasm] -> 4-Aminobutanoate [cytosol] + H+ [cytosol] | several | - | - | -
GLUABUTt7pp: 4-aminobutyrate/glutamate antiport, periplasmatic | 4-Aminobutanoate [cytosol] + L-glutamate [periplasm] <-> 4-Aminobutanoate [periplasm] + L-glutamate [cytosol] | several | - | - | -
4ABZtex: 4-Aminobenzoate diffusion extracellular to periplasm | 4-Aminobenzoate [extracellular space] <-> 4-Aminobenzoate [periplasm] | several | - | - | -
4ABZt2pp: 4-aminobenzoic acid transport via proton symport, periplasmatic | 4-Aminobenzoate [periplasm] + H+ [periplasm] -> 4-Aminobenzoate [cytosol] + H+ [cytosol] | several | - | - | -
4DH_TPNO_1GLCtex: 4-Dehydroxytempol 1-O-Glucuronide diffusion extracellular to periplasm | 4-Dehydroxytempol 1-O-Glucuronide [extracellular space] <-> 4-Dehydroxytempol 1-O-Glucuronide [periplasm] | several | - | - | -
4DH_TPNO_1GLCt2pp: Glucuronate transport in via proton symport 4-Dehydroxytempol 1-O-Glucuronide, periplasmatic | 4-Dehydroxytempol 1-O-Glucuronide [periplasm] + H+ [periplasm] -> 4-Dehydroxytempol 1-O-Glucuronide [cytosol] + H+ [cytosol] | several | - | - | -
4DH_TPNOtepp: beta-glucuronidase reaction product export 4-Dehydroxytempol, periplasmatic | 4-Dehydroxytempol [cytosol] -> 4-Dehydroxytempol [periplasm] | several | - | - | -
4DH_TPNOtex: 4-Dehydroxytempol diffusion extracellular to periplasm | 4-Dehydroxytempol [extracellular space] <-> 4-Dehydroxytempol [periplasm] | several | - | - | -
4HMDGLUCtex: 4-OH-midazolam-glucuronide diffusion extracellular to periplasm | 4-OH-midazolam-glucuronide [extracellular space] <-> 4-OH-midazolam-glucuronide [periplasm] | several | - | - | -
4HMDGLUCt2pp: Glucuronate transport in via proton symport 4-OH-midazolam-glucuronide, periplasmatic | 4-OH-midazolam-glucuronide [periplasm] + H+ [periplasm] -> 4-OH-midazolam-glucuronide [cytosol] + H+ [cytosol] | several | - | - | -
4OHMDZtepp: beta-glucuronidase reaction product export 4-OH-midazolam, periplasmatic | 4-OH-midazolam [cytosol] -> 4-OH-midazolam [periplasm] | several | - | - | -
4OHMDZtex: 4-OH-midazolam diffusion extracellular to periplasm | 4-OH-midazolam [extracellular space] <-> 4-OH-midazolam [periplasm] | several | - | - | -
4OH_DCF_GLCtex: 4-Hydroxydiclofenac Glucuronide diffusion extracellular to periplasm | 4-Hydroxydiclofenac Glucuronide [extracellular space] <-> 4-Hydroxydiclofenac Glucuronide [periplasm] | several | - | - | -
4OH_DCF_GLCt2pp: Glucuronate transport in via proton symport 4-Hydroxydiclofenac Glucuronide, periplasmatic | 4-Hydroxydiclofenac Glucuronide [periplasm] + H+ [periplasm] -> 4-Hydroxydiclofenac Glucuronide [cytosol] + H+ [cytosol] | several | - | - | -
4OH_DCFtepp: beta-glucuronidase reaction product export 4-Hydroxydiclofenac, periplasmatic | 4-Hydroxydiclofenac [cytosol] -> 4-Hydroxydiclofenac [periplasm] | several | - | - | -
4OH_DCFtex: 4-Hydroxydiclofenac diffusion extracellular to periplasm | 4-Hydroxydiclofenac [extracellular space] <-> 4-Hydroxydiclofenac [periplasm] | several | - | - | -
4OH_KP_GLCtex: 4-Hydroxybenzyl Ketoprofen Glucuronide diffusion extracellular to periplasm | 4-Hydroxybenzyl Ketoprofen Glucuronide [extracellular space] <-> 4-Hydroxybenzyl Ketoprofen Glucuronide [periplasm] | several | - | - | -
4OH_KP_GLCt2pp: Glucuronate transport in via proton symport 4-Hydroxybenzyl Ketoprofen Glucuronide, periplasmatic | 4-Hydroxybenzyl Ketoprofen Glucuronide [periplasm] + H+ [periplasm] -> 4-Hydroxybenzyl Ketoprofen Glucuronide [cytosol] + H+ [cytosol] | several | - | - | -
4OH_KPtepp: beta-glucuronidase reaction product export 4-Hydroxybenzyl Ketoprofen, periplasmatic | 4-Hydroxybenzyl Ketoprofen [cytosol] -> 4-Hydroxybenzyl Ketoprofen [periplasm] | several | - | - | -
4OH_KPtex: 4-Hydroxybenzyl Ketoprofen diffusion extracellular to periplasm | 4-Hydroxybenzyl Ketoprofen [extracellular space] <-> 4-Hydroxybenzyl Ketoprofen [periplasm] | several | - | - | -
4OH_LEVOLE_GLCtex: 4-Hydroxy Levamisole Glucuronide diffusion extracellular to periplasm | 4-Hydroxy Levamisole Glucuronide [extracellular space] <-> 4-Hydroxy Levamisole Glucuronide [periplasm] | several | - | - | -
4OH_LEVOLE_GLCt2pp: Glucuronate transport in via proton symport 4-Hydroxy Levamisole Glucuronide, periplasmatic | 4-Hydroxy Levamisole Glucuronide [periplasm] + H+ [periplasm] -> 4-Hydroxy Levamisole Glucuronide [cytosol] + H+ [cytosol] | several | - | - | -
4OH_LEVOLEtepp: beta-glucuronidase reaction product export 4-Hydroxy Levamisole (M1), periplasmatic | 4-Hydroxy Levamisole (M1) [cytosol] -> 4-Hydroxy Levamisole (M1) [periplasm] | several | - | - | -
4OH_LEVOLEtex: 4-Hydroxy Levamisole (M1) diffusion extracellular to periplasm | 4-Hydroxy Levamisole (M1) [extracellular space] <-> 4-Hydroxy Levamisole (M1) [periplasm] | several | - | - | -
4OH_METH_GLCtex: 4-Hydroxymethamphetamine Glucuronide diffusion extracellular to periplasm | 4-Hydroxymethamphetamine Glucuronide [extracellular space] <-> 4-Hydroxymethamphetamine Glucuronide [periplasm] | several | - | - | -
4OH_METH_GLCt2pp: Glucuronate transport in via proton symport 4-Hydroxymethamphetamine Glucuronide, periplasmatic | 4-Hydroxymethamphetamine Glucuronide [periplasm] + H+ [periplasm] -> 4-Hydroxymethamphetamine Glucuronide [cytosol] + H+ [cytosol] | several | - | - | -
4OH_METHtepp: beta-glucuronidase reaction product export 4-Hydroxymethamphetamine, periplasmatic | 4-Hydroxymethamphetamine [cytosol] -> 4-Hydroxymethamphetamine [periplasm] | several | - | - | -
4OH_METHtex: 4-Hydroxymethamphetamine diffusion extracellular to periplasm | 4-Hydroxymethamphetamine [extracellular space] <-> 4-Hydroxymethamphetamine [periplasm] | several | - | - | -
4OH_PROPL_GLCtex: 4-Hydroxypropranolol Glucuronide diffusion extracellular to periplasm | 4-Hydroxypropranolol Glucuronide [extracellular space] <-> 4-Hydroxypropranolol Glucuronide [periplasm] | several | - | - | -
4OH_PROPL_GLCt2pp: Glucuronate transport in via proton symport 4-Hydroxypropranolol Glucuronide, periplasmatic | 4-Hydroxypropranolol Glucuronide [periplasm] + H+ [periplasm] -> 4-Hydroxypropranolol Glucuronide [cytosol] + H+ [cytosol] | several | - | - | -
4OH_PROPLtepp: beta-glucuronidase reaction product export 4-Hydroxypropanolol, periplasmatic | 4-Hydroxypropanolol [cytosol] -> 4-Hydroxypropanolol [periplasm] | several | - | - | -
4OH_PROPLtex: 4-Hydroxypropanolol diffusion extracellular to periplasm | 4-Hydroxypropanolol [extracellular space] <-> 4-Hydroxypropanolol [periplasm] | several | - | - | -
4OH_TRZ_GLCtex: 4-Hydroxy Triazolam Glucuronide diffusion extracellular to periplasm | 4-Hydroxy Triazolam Glucuronide [extracellular space] <-> 4-Hydroxy Triazolam Glucuronide [periplasm] | several | - | - | -
4OH_TRZ_GLCt2pp: Glucuronate transport in via proton symport 4-Hydroxy Triazolam Glucuronide, periplasmatic | 4-Hydroxy Triazolam Glucuronide [periplasm] + H+ [periplasm] -> 4-Hydroxy Triazolam Glucuronide [cytosol] + H+ [cytosol] | several | - | - | -
4OH_TRZtepp: beta-glucuronidase reaction product export 4-Hydroxytriazolam, periplasmatic | 4-Hydroxytriazolam [cytosol] -> 4-Hydroxytriazolam [periplasm] | several | - | - | -
4OH_TRZtex: 4-Hydroxytriazolam diffusion extracellular to periplasm | 4-Hydroxytriazolam [extracellular space] <-> 4-Hydroxytriazolam [periplasm] | several | - | - | -
4OH_VCZ_GLCtex: 4-Hydroxyvoriconazole Glucuronide diffusion extracellular to periplasm | 4-Hydroxyvoriconazole Glucuronide [extracellular space] <-> 4-Hydroxyvoriconazole Glucuronide [periplasm] | several | - | - | -
4OH_VCZ_GLCt2pp: Glucuronate transport in via proton symport 4-Hydroxyvoriconazole Glucuronide, periplasmatic | 4-Hydroxyvoriconazole Glucuronide [periplasm] + H+ [periplasm] -> 4-Hydroxyvoriconazole Glucuronide [cytosol] + H+ [cytosol] | several | - | - | -
4OH_VCZtepp: beta-glucuronidase reaction product export 4-Hydroxyvoriconazole, periplasmatic | 4-Hydroxyvoriconazole [cytosol] -> 4-Hydroxyvoriconazole [periplasm] | several | - | - | -
4OH_VCZtex: 4-Hydroxyvoriconazole diffusion extracellular to periplasm | 4-Hydroxyvoriconazole [extracellular space] <-> 4-Hydroxyvoriconazole [periplasm] | several | - | - | -
5ASAtex: 5-aminosalicylic acid (Mesalamine) diffusion extracellular to periplasm | 5-Aminosalicylic Acid (Mesalamine) [extracellular space] <-> 5-Aminosalicylic Acid (Mesalamine) [periplasm] | several | - | - | -
5ASAppp: 5-aminosalicylic acid permease, periplasmatic | 5-Aminosalicylic Acid (Mesalamine) [periplasm] <-> 5-Aminosalicylic Acid (Mesalamine) [cytosol] | several | - | - | -
5FURAtex: 5-Fluorouracil diffusion extracellular to periplasm | 5-Fluorouracil [extracellular space] <-> 5-Fluorouracil [periplasm] | several | - | - | -
5FURAtpp: 5-Fluorouracil transport via Faciliated Diffusion, periplasmatic | 5-Fluorouracil [periplasm] <-> 5-Fluorouracil [cytosol] | several | - | - | -
5MTHFtex: 5-Methyltetrahydrofolate diffusion extracellular to periplasm | 5-Methyltetrahydrofolate [extracellular space] <-> 5-Methyltetrahydrofolate [periplasm] | several | - | - | -
5OHFVSGLUtex: 5-hydroxy-fluvastatin-glucuronide diffusion extracellular to periplasm | 5-hydroxy-fluvastatin-glucuronide [extracellular space] <-> 5-hydroxy-fluvastatin-glucuronide [periplasm] | several | - | - | -
5OHFVSGLUt2pp: Glucuronate transport in via proton symport 5-hydroxy-fluvastatin-glucuronide, periplasmatic | 5-hydroxy-fluvastatin-glucuronide [periplasm] + H+ [periplasm] -> 5-hydroxy-fluvastatin-glucuronide [cytosol] + H+ [cytosol] | several | - | - | -
5OHFVStepp: beta-glucuronidase reaction product export 5-hydroxy-fluvastatin, periplasmatic | 5-hydroxy-fluvastatin [cytosol] -> 5-hydroxy-fluvastatin [periplasm] | several | - | - | -
5OHFVStex: 5-hydroxy-fluvastatin diffusion extracellular to periplasm | 5-hydroxy-fluvastatin [extracellular space] <-> 5-hydroxy-fluvastatin [periplasm] | several | - | - | -
5OH_SULFP_GLCtex: 5-Hydroxy-Sulfapyridine-O-Glucuronide diffusion extracellular to periplasm | 5-Hydroxy-Sulfapyridine-O-Glucuronide [extracellular space] <-> 5-Hydroxy-Sulfapyridine-O-Glucuronide [periplasm] | several | - | - | -
5OH_SULFP_GLCt2pp: Glucuronate transport in via proton symport 5-Hydroxy-Sulfapyridine-O-Glucuronide, periplasmatic | 5-Hydroxy-Sulfapyridine-O-Glucuronide [periplasm] + H+ [periplasm] -> 5-Hydroxy-Sulfapyridine-O-Glucuronide [cytosol] + H+ [cytosol] | several | - | - | -
5OH_SULFPtepp: beta-glucuronidase reaction product export 5-Hydroxy-Sulfapyridine, periplasmatic | 5-Hydroxy-Sulfapyridine [cytosol] -> 5-Hydroxy-Sulfapyridine [periplasm] | several | - | - | -
5OH_SULFPtex: 5-Hydroxy-Sulfapyridine diffusion extracellular to periplasm | 5-Hydroxy-Sulfapyridine [extracellular space] <-> 5-Hydroxy-Sulfapyridine [periplasm] | several | - | - | -
6BHGLZGLCtex: 6-beta-OH-gliclazide-glucuronide diffusion extracellular to periplasm | 6-beta-OH-gliclazide-glucuronide [extracellular space] <-> 6-beta-OH-gliclazide-glucuronide [periplasm] | several | - | - | -
6BHGLZGLCt2pp: Glucuronate transport in via proton symport 6-beta-OH-gliclazide-glucuronide, periplasmatic | 6-beta-OH-gliclazide-glucuronide [periplasm] + H+ [periplasm] -> 6-beta-OH-gliclazide-glucuronide [cytosol] + H+ [cytosol] | several | - | - | -
6BHGLZtepp: beta-glucuronidase reaction product export 6-beta-OH-gliclazide, periplasmatic | 6-beta-OH-gliclazide [cytosol] -> 6-beta-OH-gliclazide [periplasm] | several | - | - | -
6BHGLZtex: 6-beta-OH-gliclazide diffusion extracellular to periplasm | 6-beta-OH-gliclazide [extracellular space] <-> 6-beta-OH-gliclazide [periplasm] | several | - | - | -
6OHFVSGLUtex: 6-hydroxy-fluvastatin-glucuronide diffusion extracellular to periplasm | 6-hydroxy-fluvastatin-glucuronide [extracellular space] <-> 6-hydroxy-fluvastatin-glucuronide [periplasm] | several | - | - | -
6OHFVSGLUt2pp: Glucuronate transport in via proton symport 6-hydroxy-fluvastatin-glucuronide, periplasmatic | 6-hydroxy-fluvastatin-glucuronide [periplasm] + H+ [periplasm] -> 6-hydroxy-fluvastatin-glucuronide [cytosol] + H+ [cytosol] | several | - | - | -
6OHFVStepp: beta-glucuronidase reaction product export 6-hydroxy-fluvastatin, periplasmatic | 6-hydroxy-fluvastatin [cytosol] -> 6-hydroxy-fluvastatin [periplasm] | several | - | - | -
6OHFVStex: 6-hydroxy-fluvastatin diffusion extracellular to periplasm | 6-hydroxy-fluvastatin [extracellular space] <-> 6-hydroxy-fluvastatin [periplasm] | several | - | - | -
7BHGLZGLCtex: 7-beta-OH-gliclazide-glucuronide diffusion extracellular to periplasm | 7-beta-OH-gliclazide-glucuronide [extracellular space] <-> 7-beta-OH-gliclazide-glucuronide [periplasm] | several | - | - | -
7BHGLZGLCt2pp: Glucuronate transport in via proton symport (in),7-beta-OH-gliclazide-glucuronide, periplasmatic | 7-beta-OH-gliclazide-glucuronide [periplasm] + H+ [periplasm] -> 7-beta-OH-gliclazide-glucuronide [cytosol] + H+ [cytosol] | several | - | - | -
7BHGLZtepp: beta-glucuronidase reaction product export,7-beta-OH-gliclazide, periplasmatic | 7-beta-OH-gliclazide [cytosol] -> 7-beta-OH-gliclazide [periplasm] | several | - | - | -
7BHGLZtex: 7-beta-OH-gliclazide diffusion extracellular to periplasm | 7-beta-OH-gliclazide [extracellular space] <-> 7-beta-OH-gliclazide [periplasm] | several | - | - | -
7DHCDCHOLtex: 7-Dehydrochenodeoxycholate diffusion extracellular to periplasm | 7-Dehydrochenodeoxycholate [extracellular space] <-> 7-Dehydrochenodeoxycholate [periplasm] | several | - | - | -
7OCHOLATEtex: 3alpha,12alpha-Dihydroxy-7-oxo-5beta-cholanate diffusion extracellular to periplasm | 3alpha,12alpha-Dihydroxy-7-oxo-5beta-cholanate [extracellular space] <-> 3alpha,12alpha-Dihydroxy-7-oxo-5beta-cholanate [periplasm] | several | - | - | -
BIACt4pp: Bile acid transport, 7-Dehydrocholate, periplasmatic | 3alpha,12alpha-Dihydroxy-7-oxo-5beta-cholanate [periplasm] + H+ [periplasm] <-> 3alpha,12alpha-Dihydroxy-7-oxo-5beta-cholanate [cytosol] + H+ [cytosol] | several | - | - | -
7OH_EFV_GLCtex: 7-hydroxy-Efavirenz Glucuronide diffusion extracellular to periplasm | 7-hydroxy-Efavirenz Glucuronide [extracellular space] <-> 7-hydroxy-Efavirenz Glucuronide [periplasm] | several | - | - | -
7OH_EFV_GLCt2pp: Glucuronate transport in via proton symport 7-hydroxy-Efavirenz Glucuronide, periplasmatic | 7-hydroxy-Efavirenz Glucuronide [periplasm] + H+ [periplasm] -> 7-hydroxy-Efavirenz Glucuronide [cytosol] + H+ [cytosol] | several | - | - | -
7OH_EFVtepp: beta-glucuronidase reaction product export 7-hydroxy-Efavirenz, periplasmatic | 7-hydroxy-Efavirenz [cytosol] -> 7-hydroxy-Efavirenz [periplasm] | several | - | - | -
7OH_EFVtex: 7-hydroxy-Efavirenz diffusion extracellular to periplasm | 7-hydroxy-Efavirenz [extracellular space] <-> 7-hydroxy-Efavirenz [periplasm] | several | - | - | -
814DIOH_EFV_GLCtex: 8,14-Dihydroxyefavirenz Glucuronide diffusion extracellular to periplasm | 8,14-Dihydroxyefavirenz Glucuronide [extracellular space] <-> 8,14-Dihydroxyefavirenz Glucuronide [periplasm] | several | - | - | -
814DIOH_EFV_GLCt2pp: Glucuronate transport in via proton symport 8 14-Dihydroxyefavirenz Glucuronide, periplasmatic | 8,14-Dihydroxyefavirenz Glucuronide [periplasm] + H+ [periplasm] -> 8,14-Dihydroxyefavirenz Glucuronide [cytosol] + H+ [cytosol] | several | - | - | -
814DIOH_EFVtepp: beta-glucuronidase reaction product export 8 14-Dihydroxyefavirenz, periplasmatic | 8,14-Dihydroxyefavirenz [cytosol] -> 8,14-Dihydroxyefavirenz [periplasm] | several | - | - | -
814DIOH_EFVtex: 8,14-Dihydroxyefavirenz diffusion extracellular to periplasm | 8,14-Dihydroxyefavirenz [extracellular space] <-> 8,14-Dihydroxyefavirenz [periplasm] | several | - | - | -
8OH_EFV_GLCtex: 8-hydroxy-Efavirenz Glucuronide diffusion extracellular to periplasm | 8-hydroxy-Efavirenz Glucuronide [extracellular space] <-> 8-hydroxy-Efavirenz Glucuronide [periplasm] | several | - | - | -
8OH_EFV_GLCt2pp: Glucuronate transport in via proton symport 8-hydroxy-Efavirenz Glucuronide, periplasmatic | 8-hydroxy-Efavirenz Glucuronide [periplasm] + H+ [periplasm] -> 8-hydroxy-Efavirenz Glucuronide [cytosol] + H+ [cytosol] | several | - | - | -
8OH_EFVtepp: beta-glucuronidase reaction product export 8-hydroxy-Efavirenz, periplasmatic | 8-hydroxy-Efavirenz [cytosol] -> 8-hydroxy-Efavirenz [periplasm] | several | - | - | -
8OH_EFVtex: 8-hydroxy-Efavirenz diffusion extracellular to periplasm | 8-hydroxy-Efavirenz [extracellular space] <-> 8-hydroxy-Efavirenz [periplasm] | several | - | - | -
AC5ASAppp: N-Acetyl-5-Aminosalicylic Acid permease, periplasmatic | N-Acetyl-5-Aminosalicylic Acid [cytosol] <-> N-Acetyl-5-Aminosalicylic Acid [periplasm] | several | - | - | -
AC5ASAtex: N-Acetyl-5-Aminosalicylic Acid diffusion extracellular to periplasm | N-Acetyl-5-Aminosalicylic Acid [extracellular space] <-> N-Acetyl-5-Aminosalicylic Acid [periplasm] | several | - | - | -
ACACtex: acetoacetate diffusion extracellular to periplasm | Acetoacetate [extracellular space] <-> Acetoacetate [periplasm] | several | - | - | -
ACACt2pp: Acetoacetate Transport via Proton Symport, periplasmatic | Acetoacetate [periplasm] + H+ [periplasm] <-> Acetoacetate [cytosol] + H+ [cytosol] | several | - | - | -
ACALDtex: acetaldehyde diffusion extracellular to periplasm | Acetaldehyde [extracellular space] <-> Acetaldehyde [periplasm] | several | - | - | -
ACALDtpp: Acetaldehyde Reversible Transport, periplasmatic | Acetaldehyde [periplasm] <-> Acetaldehyde [cytosol] | several | - | - | -
ACGAMtex: N-acetyl-D-glucosamine diffusion extracellular to periplasm | N-acetyl-D-glucosamine [extracellular space] <-> N-acetyl-D-glucosamine [periplasm] | several | - | - | -
ACGAptspp: N-Acetyl-D-glucosamine transport via PEP:Pyr PTS, periplasmatic | N-acetyl-D-glucosamine [periplasm] + Phosphoenolpyruvate [cytosol] -> N-acetyl-D-glucosamine 6-phosphate(2-) [cytosol] + Pyruvate [cytosol] | several | - | - | -
ACISNZDppp: N-Acetylisoniazid permease, periplasmatic | N-Acetylisoniazid [cytosol] <-> N-Acetylisoniazid [periplasm] | several | - | - | -
ACISNZDtex: N-Acetylisoniazid diffusion extracellular to periplasm | N-Acetylisoniazid [extracellular space] <-> N-Acetylisoniazid [periplasm] | several | - | - | -
ACMPGLUtex: Acetaminophen glucuronide diffusion extracellular to periplasm | Acetaminophen glucuronide [extracellular space] <-> Acetaminophen glucuronide [periplasm] | several | - | - | -
ACMPGLUt2pp: Glucuronate transport in via proton symport Acetaminophen glucuronide, periplasmatic | Acetaminophen glucuronide [periplasm] + H+ [periplasm] -> Acetaminophen glucuronide [cytosol] + H+ [cytosol] | several | - | - | -
ACMP_GLCtex: Acetaminophen Glucuronide diffusion extracellular to periplasm | Acetaminophen Glucuronide [extracellular space] <-> Acetaminophen Glucuronide [periplasm] | several | - | - | -
ACMP_GLCt2pp: Glucuronate transport in via proton symport Acetaminophen Glucuronide, periplasmatic | Acetaminophen Glucuronide [periplasm] + H+ [periplasm] -> Acetaminophen Glucuronide [cytosol] + H+ [cytosol] | several | - | - | -
ACMPtepp: beta-glucuronidase reaction product export Acetaminophen, periplasmatic | acetaminophen/ paracetamol [cytosol] -> acetaminophen/ paracetamol [periplasm] | several | - | - | -
ACMPtex: acetaminophen/ paracetamol diffusion extracellular to periplasm | acetaminophen/ paracetamol [extracellular space] <-> acetaminophen/ paracetamol [periplasm] | several | - | - | -
AC_AMN_B_GLY_GLCtex: Acetyl 4-Aminobenzoylglycine Glucuronide diffusion extracellular to periplasm | Acetyl 4-Aminobenzoylglycine Glucuronide [extracellular space] <-> Acetyl 4-Aminobenzoylglycine Glucuronide [periplasm] | several | - | - | -
AC_AMN_B_GLY_GLCt2pp: Glucuronate transport in via proton symport Acetyl 4-Aminobenzoylglycine Glucuronide, periplasmatic | Acetyl 4-Aminobenzoylglycine Glucuronide [periplasm] + H+ [periplasm] -> Acetyl 4-Aminobenzoylglycine Glucuronide [cytosol] + H+ [cytosol] | several | - | - | -
AC_AMN_B_GLYtepp: beta-glucuronidase reaction product export Acetyl 4-Aminobenzoylglycine, periplasmatic | Acetyl 4-Aminobenzoylglycine [cytosol] -> Acetyl 4-Aminobenzoylglycine [periplasm] | several | - | - | -
AC_AMN_B_GLYtex: Acetyl 4-Aminobenzoylglycine diffusion extracellular to periplasm | Acetyl 4-Aminobenzoylglycine [extracellular space] <-> Acetyl 4-Aminobenzoylglycine [periplasm] | several | - | - | -
ACtex: acetate diffusion extracellular to periplasm | Acetate [extracellular space] <-> Acetate [periplasm] | several | - | - | -
ACtrpp: acetate transporter, periplasmatic | Acetate [periplasm] <-> Acetate [cytosol] | several | - | - | -
ADNtex: Adenosine diffusion extracellular to periplasm | Adenosine [extracellular space] <-> Adenosine [periplasm] | several | - | - | -
ADNCNT3tcpp: Adenosine Transport Cnt3, periplasmatic | Adenosine [periplasm] + H+ [periplasm] <-> Adenosine [cytosol] + H+ [cytosol] | several | - | - | -
ADOCBLtex: Adenosylcobalamin diffusion extracellular to periplasm | Adenosylcobalamin [extracellular space] <-> Adenosylcobalamin [periplasm] | several | - | - | -
ADOCBLabcpp: Adenosylcobalamin transport via ABC system, periplasmatic | Adenosylcobalamin [periplasm] + ATP [cytosol] + H2O [cytosol] -> Adenosylcobalamin [cytosol] + ADP [cytosol] + H+ [cytosol] + phosphate [cytosol] | several | - | - | -
CBLTDepp: Release of B12 by SIMPle Diffusion, periplasmatic | Adenosylcobalamin [cytosol] -> Adenosylcobalamin [periplasm] | several | - | - | -
AKGtex: 2-Oxoglutarate diffusion extracellular to periplasm | 2-Oxoglutarate [extracellular space] <-> 2-Oxoglutarate [periplasm] | several | - | - | -
AKGt2rpp: 2-oxoglutarate reversible transport via symport, periplasmatic | 2-Oxoglutarate [periplasm] + H+ [periplasm] <-> 2-Oxoglutarate [cytosol] + H+ [cytosol] | several | - | - | -
ALAASPtex: L-alanyl-L-aspartate diffusion extracellular to periplasm | L-alanyl-L-aspartate [extracellular space] <-> L-alanyl-L-aspartate [periplasm] | several | - | - | -
ALAASPabcpp: L-alanyl-L-aspartate transport via ABC system, periplasmatic | L-alanyl-L-aspartate [periplasm] + ATP [cytosol] + H2O [cytosol] -> ADP [cytosol] + L-alanyl-L-aspartate [cytosol] + H+ [cytosol] + phosphate [cytosol] | several | - | - | -